Alanine, aspartate and glutamate metabolism in Anaerostipes caccae L1-92
Subsystem of . (ModelSEED/MicrobiomeNotebooks), a genome-scale metabolic model of Anaerostipes caccae L1-92. It holds 15 reactions and 29 genes.
The model file names no subsystems; reactions are grouped by the subsystem or pathway that their identifiers have in BiGG, VMH, KEGG or MetaCyc, so a group may be only a fragment of its pathway.

reaction | equation | compartment | EC | gene rule | PMID
rxn00509_c0: Succinate-semialdehyde:NADP+ oxidoreductase | H2O + NADP + 4-Oxobutanoate -> NADPH + Succinate + 2 H+ | cytosol | 1.2.1.16, 1.2.1.79 | KCEMEB_09260 | -
rxn00113_c0: Carbon-dioxide:ammonia ligase (ADP-forming,carbamate-phosphorylating) | H2O + 2 ATP + CO2 + NH3 -> 2 ADP + Phosphate + 3 H+ + Carbamoylphosphate | cytosol | 6.3.4.16, 6.3.4.16- | KCEMEB_13920 or KCEMEB_14400 or KCEMEB_15210 | -
rxn00278_c0: L-Alanine:NAD+ oxidoreductase (deaminating) | H2O + NAD + L-Alanine <-> NADH + NH3 + Pyruvate + H+ | cytosol | 1.4.1.1 | KCEMEB_16580 | -
rxn00272_c0: L-Alanine:glyoxylate aminotransferase | L-Alanine + Glyoxalate -> Pyruvate + Glycine | cytosol | 2.6.1.44 | - | -
rxn00348_c0: aspartate racemase | D-Aspartate -> L-Aspartate | cytosol | 5.1.1.13 | - | -
rxn00262_c0: L-Aspartic acid:oxygen oxidoreductase (deaminating) | H2O + O2 + L-Aspartate -> NH3 + H2O2 + Oxaloacetate | cytosol | 1.4.3.16, 1.4.3.2 | KCEMEB_14235 | -
rxn00416_c0: L-aspartate:L-glutamine amido-ligase (AMP-forming) | H2O + ATP + L-Aspartate + L-Glutamine -> PPi + AMP + L-Glutamate + 2 H+ + L-Asparagine | cytosol | 6.3.5.4 | KCEMEB_04615 | -
rxn00555_c0: L-glutamine:D-fructose-6-phosphate isomerase (deaminating) | L-Glutamine + D-fructose-6-phosphate <-> L-Glutamate + D-Glucosamine phosphate | cytosol | 2.6.1.16 | KCEMEB_04360 | -
rxn00187_c0: L-Glutamate:ammonia ligase (ADP-forming) | ATP + NH3 + L-Glutamate -> ADP + Phosphate + L-Glutamine + H+ | cytosol | 6.3.1.2 | KCEMEB_06185 or KCEMEB_12800 or KCEMEB_06185 | -
rxn00189_c0: L-Glutamine amidohydrolase | H2O + L-Glutamine -> NH3 + L-Glutamate | cytosol | 3.5.1.2, 3.5.1.38, 6.3.5.4 | KCEMEB_13205 and KCEMEB_12810 and KCEMEB_12805 | -
rxn00184_c0: L-Glutamate:NADP+ oxidoreductase (deaminating) | H2O + NADP + L-Glutamate <-> NADPH + NH3 + 2-Oxoglutarate + H+ | cytosol | 1.4.1.3, 1.4.1.4 | KCEMEB_16425 or KCEMEB_07370 or KCEMEB_13410 or KCEMEB_00215 or KCEMEB_05010 or KCEMEB_05200 or KCEMEB_07365 or KCEMEB_10680 or KCEMEB_14970 | -
rxn00260_c0: L-Aspartate:2-oxoglutarate aminotransferase | 2-Oxoglutarate + L-Aspartate -> L-Glutamate + Oxaloacetate | cytosol | 2.6.1.1 | KCEMEB_02125 or KCEMEB_02945 or KCEMEB_10700 or KCEMEB_12975 or KCEMEB_13035 or KCEMEB_12975 or KCEMEB_10700 | -
rxn00085_c0: L-Glutamate:NADP+ oxidoreductase (transaminating) | NADP + 2 L-Glutamate <-> NADPH + 2-Oxoglutarate + L-Glutamine + H+ | cytosol | 1.4.1.13 | (KCEMEB_00215 or KCEMEB_05010 or KCEMEB_05200 or KCEMEB_07365 or KCEMEB_10680 or KCEMEB_14970) and (KCEMEB_07370 or KCEMEB_13410) | -
rxn01434_c0: L-Citrulline:L-aspartate ligase (AMP-forming) | ATP + L-Aspartate + Citrulline -> PPi + AMP + 2 H+ + L-Argininosuccinate | cytosol | 6.3.4.5 | KCEMEB_10095 | -
rxn00802_c0: 2-(Nomega-L-arginino)succinate arginine-lyase (fumarate-forming) | L-Argininosuccinate <-> L-Arginine + Fumarate | cytosol | 4.3.2.1 | KCEMEB_10120 | -

Genes: KCEMEB_09260, KCEMEB_14235, KCEMEB_04615, KCEMEB_10120, KCEMEB_04360, KCEMEB_06185, KCEMEB_12800, KCEMEB_13920, KCEMEB_14400, KCEMEB_15210, KCEMEB_13205, KCEMEB_12810, KCEMEB_12805, KCEMEB_16425, KCEMEB_07370, KCEMEB_13410, KCEMEB_00215, KCEMEB_05010, KCEMEB_05200, KCEMEB_07365, KCEMEB_10680, KCEMEB_14970, KCEMEB_16580, KCEMEB_02125, KCEMEB_02945, KCEMEB_10700, KCEMEB_12975, KCEMEB_13035, KCEMEB_10095